PWY-8425 in an organism or community that the file does not name
Subsystem of SRR22360816_bin.25 (ParkinsonLab/Chicken_microbiome), a genome-scale metabolic model of an organism or community that the file does not name. It holds 9 reactions and 1 gene.

1. (3R)-3-Hydroxyacyl-CoA:NADP+ oxidoreductase, EC 1.1.1.36
   NADP + (R)-3-Hydroxyacyl-CoA <-> H+ + NADPH + 3-Oxoacyl-CoA  (cytosol)
   Genes: k141_92401_5738_4998
   KEGG R01779; MetaNetX MNXR107165

2. 3_Hydroxybutyryl_CoA_reductase, EC 1.1.1.36
   NAD + M_3_Hydroxybutyryl_CoA <-> 2 H+ + NADH + Acetoacetyl-CoA  (cytosol)
   Genes: k141_92401_5738_4998

3. (R)-3-Hydroxybutanoyl-CoA:NADP+ oxidoreductase, EC 1.1.1.36
   H+ + NADPH + Acetoacetyl-CoA -> NADP + (R)-3-Hydroxybutanoyl-CoA  (cytosol)
   Genes: k141_92401_5738_4998
   KEGG R01977; MetaNetX MNXR107256

4. (S)-3-Hydroxybutanoyl-CoA:NADP+ oxidoreductase, EC 1.1.1.36
   2 H+ + NADPH + Acetoacetyl-CoA -> NADP + 3-Hydroxybutanoyl-CoA  (cytosol)
   Genes: k141_92401_5738_4998
   KEGG R05576; MetaNetX MNXR109694

5. (3R)-3-Hydroxyacyl-CoA:NADP+ oxidoreductase, EC 1.1.1.36
   H+ + NADPH + 3-Oxodecanoyl-CoA <-> NADP + (R)-Hydroxydecanoyl-CoA  (cytosol)
   Genes: k141_92401_5738_4998

6. (R)-Hydroxyacyl-CoA:NADP oxidoreductase, EC 1.1.1.36
   H+ + NADPH + 3-Oxododecanoyl-CoA <-> NADP + (R)-3-Hydroxydodecanoyl-CoA  (cytosol)
   Genes: k141_92401_5738_4998

7. (3R)-3-Hydroxyacyl-CoA:NADP+ oxidoreductase, EC 1.1.1.36
   H+ + NADPH + 3-Oxotetradecanoyl-CoA <-> NADP + (R)-3-hydroxytetradecanoyl-coa  (cytosol)
   Genes: k141_92401_5738_4998

8. (3R)-3-Hydroxyacyl-CoA:NADP+ oxidoreductase, EC 1.1.1.36
   H+ + NADPH + 3-Oxohexanoyl-CoA <-> NADP + (R)-Hydroxyhexanoyl-CoA  (cytosol)
   Genes: k141_92401_5738_4998

9. (3R)-3-Hydroxyacyl-CoA:NADP+ oxidoreductase, EC 1.1.1.36
   H+ + NADPH + 3-Oxooctanoyl-CoA <-> NADP + (R)-Hydroxyoctanoyl-CoA  (cytosol)
   Genes: k141_92401_5738_4998